One subsystem of Sphingomonas_sp_MAG_01_testmultiplegenomes (TheMEMOLab/SalmonMicrobialGenomeAtlas_SMGA), a genome-scale metabolic model of an organism or community that the file does not name: 19 reactions and 10 genes.
The model file names no subsystems; reactions are grouped by the subsystem or pathway that their identifiers have in BiGG, VMH, KEGG or MetaCyc, so a group may be only a fragment of its pathway.

1. butanoyl CoA acetyl CoA C butanoyltransferase, EC 2.3.1.16, 2.3.1.9
   Acetyl-CoA + Butanoyl-CoA <-> CoA + 3-Oxohexanoyl-CoA  (cytosol)
   Genes: (Sphingomonas_sp._MAG_01__testmultiplegenomes.RAST.CDS.2408 or Sphingomonas_sp._MAG_01__testmultiplegenomes.RAST.CDS.3789) or (Sphingomonas_sp._MAG_01__testmultiplegenomes.RAST.CDS.2408 or Sphingomonas_sp._MAG_01__testmultiplegenomes.RAST.CDS.2812 or Sphingomonas_sp._MAG_01__testmultiplegenomes.RAST.CDS.3789 or Sphingomonas_sp._MAG_01__testmultiplegenomes.RAST.CDS.396) or Sphingomonas_sp._MAG_01__testmultiplegenomes.RAST.CDS.1483

2. S hydroxyhexanoyl CoA NAD plus oxidoreductase, EC 1.1.1.211, 1.1.1.35
   NAD+ + (S)-3-Hydroxyhexanoyl-CoA <-> H+ + NADH + 3-Oxohexanoyl-CoA  (cytosol)
   Genes: Sphingomonas_sp._MAG_01__testmultiplegenomes.RAST.CDS.641 or Sphingomonas_sp._MAG_01__testmultiplegenomes.RAST.CDS.1484

3. Palmitoyl CoA hydrolase, EC 3.1.2.2, 3.1.2.22
   H2O + Palmitoyl-CoA (n-C16:0CoA) -> H+ + CoA + Hexadecanoate (n-C16:0)  (cytosol)
   Genes: Sphingomonas_sp._MAG_01__testmultiplegenomes.RAST.CDS.2160

4. Octanoyl CoA acetyl CoA C acyltransferase, EC 2.3.1.16
   Acetyl-CoA + Octanoyl-CoA (n-C8:0CoA) <-> CoA + 3-Oxodecanoyl-CoA  (cytosol)
   Genes: (Sphingomonas_sp._MAG_01__testmultiplegenomes.RAST.CDS.3789 or Sphingomonas_sp._MAG_01__testmultiplegenomes.RAST.CDS.2408) or (Sphingomonas_sp._MAG_01__testmultiplegenomes.RAST.CDS.3789 or Sphingomonas_sp._MAG_01__testmultiplegenomes.RAST.CDS.2408) or Sphingomonas_sp._MAG_01__testmultiplegenomes.RAST.CDS.1483

5. S hydroxydecanoyl CoA NAD plus oxidoreductase, EC 1.1.1.211, 1.1.1.35
   NAD+ + (S)-3-Hydroxydecanoyl-CoA <-> H+ + NADH + 3-Oxodecanoyl-CoA  (cytosol)
   Genes: Sphingomonas_sp._MAG_01__testmultiplegenomes.RAST.CDS.1484

6. myristoyl CoA acetylCoA C myristoyltransferase, EC 2.3.1.155, 2.3.1.16
   Acetyl-CoA + Tetradecanoyl-CoA (n-C14:0CoA) <-> CoA + 3-Oxohexadecanoyl-CoA  (cytosol)
   Genes: (Sphingomonas_sp._MAG_01__testmultiplegenomes.RAST.CDS.2408 or Sphingomonas_sp._MAG_01__testmultiplegenomes.RAST.CDS.3789) or Sphingomonas_sp._MAG_01__testmultiplegenomes.RAST.CDS.1483

7. S 3 Hydroxyhexadecanoyl CoA NAD plus oxidoreductase, EC 1.1.1.211, 1.1.1.35
   NAD+ + (S)-3-Hydroxyhexadecanoyl-CoA <-> H+ + NADH + 3-Oxohexadecanoyl-CoA  (cytosol)
   Genes: Sphingomonas_sp._MAG_01__testmultiplegenomes.RAST.CDS.1484

8. S 3 Hydroxydodecanoyl CoA hydro lyase, EC 4.2.1.17, 4.2.1.74
   (S)-3-Hydroxydodecanoyl-CoA <-> H2O + Trans-Dodec-2-enoyl-CoA  (cytosol)
   Genes: (Sphingomonas_sp._MAG_01__testmultiplegenomes.RAST.CDS.2513 or Sphingomonas_sp._MAG_01__testmultiplegenomes.RAST.CDS.641) or Sphingomonas_sp._MAG_01__testmultiplegenomes.RAST.CDS.2295

9. S 3 Hydroxyhexadecanoyl CoA hydro lyase, EC 4.2.1.17, 4.2.1.74
   (S)-3-Hydroxyhexadecanoyl-CoA <-> H2O + Trans-Hexadec-2-enoyl-CoA  (cytosol)
   Genes: (Sphingomonas_sp._MAG_01__testmultiplegenomes.RAST.CDS.2513 or Sphingomonas_sp._MAG_01__testmultiplegenomes.RAST.CDS.641) or Sphingomonas_sp._MAG_01__testmultiplegenomes.RAST.CDS.2295

10. S 3 Hydroxytetradecanoyl CoA hydro lyase, EC 4.2.1.17, 4.2.1.74
   (S)-3-Hydroxytetradecanoyl-CoA <-> H2O + Trans-Tetradec-2-enoyl-CoA  (cytosol)
   Genes: (Sphingomonas_sp._MAG_01__testmultiplegenomes.RAST.CDS.641 or Sphingomonas_sp._MAG_01__testmultiplegenomes.RAST.CDS.2513) or Sphingomonas_sp._MAG_01__testmultiplegenomes.RAST.CDS.2295

11. S 3 hydroxydodecanoyl CoA NAD plus oxidoreductase, EC 1.1.1.211, 1.1.1.35
   NAD+ + (S)-3-Hydroxydodecanoyl-CoA <-> H+ + NADH + 3-Oxododecanoyl-CoA  (cytosol)
   Genes: Sphingomonas_sp._MAG_01__testmultiplegenomes.RAST.CDS.1484

12. Decanoyl CoA acetyl CoA C acyltransferase, EC 2.3.1.16
   Acetyl-CoA + Decanoyl-CoA (n-C10:0CoA) <-> CoA + 3-Oxododecanoyl-CoA  (cytosol)
   Genes: (Sphingomonas_sp._MAG_01__testmultiplegenomes.RAST.CDS.2408 or Sphingomonas_sp._MAG_01__testmultiplegenomes.RAST.CDS.3789) or (Sphingomonas_sp._MAG_01__testmultiplegenomes.RAST.CDS.3789 or Sphingomonas_sp._MAG_01__testmultiplegenomes.RAST.CDS.2408) or Sphingomonas_sp._MAG_01__testmultiplegenomes.RAST.CDS.1483

13. S Hydroxydecanoyl CoA hydro lyase, EC 4.2.1.17, 4.2.1.74
   (S)-3-Hydroxydecanoyl-CoA <-> H2O + Trans-Dec-2-enoyl-CoA  (cytosol)
   Genes: (Sphingomonas_sp._MAG_01__testmultiplegenomes.RAST.CDS.2513 or Sphingomonas_sp._MAG_01__testmultiplegenomes.RAST.CDS.641) or Sphingomonas_sp._MAG_01__testmultiplegenomes.RAST.CDS.2295

14. S hydroxyoctanoyl CoA NAD plus oxidoreductase, EC 1.1.1.211, 1.1.1.35
   NAD+ + (S)-3-Hydroxyoctanoyl-CoA <-> H+ + NADH + 3-Oxooctanoyl-CoA  (cytosol)
   Genes: Sphingomonas_sp._MAG_01__testmultiplegenomes.RAST.CDS.1484

15. Hexanoyl CoA acetyl CoA C acyltransferase, EC 2.3.1.16
   Acetyl-CoA + Hexanoyl-CoA (n-C6:0CoA) <-> CoA + 3-Oxooctanoyl-CoA  (cytosol)
   Genes: (Sphingomonas_sp._MAG_01__testmultiplegenomes.RAST.CDS.3789 or Sphingomonas_sp._MAG_01__testmultiplegenomes.RAST.CDS.2408) or Sphingomonas_sp._MAG_01__testmultiplegenomes.RAST.CDS.1483

16. S Hydroxyoctanoyl CoA hydro lyase, EC 4.2.1.17, 4.2.1.74
   (S)-3-Hydroxyoctanoyl-CoA <-> H2O + Trans-Oct-2-enoyl-CoA  (cytosol)
   Genes: (Sphingomonas_sp._MAG_01__testmultiplegenomes.RAST.CDS.2513 or Sphingomonas_sp._MAG_01__testmultiplegenomes.RAST.CDS.641) or Sphingomonas_sp._MAG_01__testmultiplegenomes.RAST.CDS.2295

17. S Hydroxyhexanoyl CoA hydro lyase, EC 4.2.1.-, 4.2.1.17, 4.2.1.74
   (S)-3-Hydroxyhexanoyl-CoA <-> H2O + Trans-Hex-2-enoyl-CoA  (cytosol)
   Genes: Sphingomonas_sp._MAG_01__testmultiplegenomes.RAST.CDS.2295 or (Sphingomonas_sp._MAG_01__testmultiplegenomes.RAST.CDS.641 or Sphingomonas_sp._MAG_01__testmultiplegenomes.RAST.CDS.2513)

18. Lauroyl CoA acetyl CoA C acyltransferase, EC 2.3.1.16
   Acetyl-CoA + Dodecanoyl-CoA (n-C12:0CoA) <-> CoA + 3-Oxotetradecanoyl-CoA  (cytosol)
   Genes: (Sphingomonas_sp._MAG_01__testmultiplegenomes.RAST.CDS.2408 or Sphingomonas_sp._MAG_01__testmultiplegenomes.RAST.CDS.3789) or (Sphingomonas_sp._MAG_01__testmultiplegenomes.RAST.CDS.3789 or Sphingomonas_sp._MAG_01__testmultiplegenomes.RAST.CDS.2408) or Sphingomonas_sp._MAG_01__testmultiplegenomes.RAST.CDS.1483

19. S 3 Hydroxytetradecanoyl CoA NAD plus oxidoreductase, EC 1.1.1.211, 1.1.1.35
   NAD+ + (S)-3-Hydroxytetradecanoyl-CoA <-> H+ + NADH + 3-Oxotetradecanoyl-CoA  (cytosol)
   Genes: Sphingomonas_sp._MAG_01__testmultiplegenomes.RAST.CDS.1484

Genes: Sphingomonas_sp._MAG_01__testmultiplegenomes.RAST.CDS.2408, Sphingomonas_sp._MAG_01__testmultiplegenomes.RAST.CDS.3789, Sphingomonas_sp._MAG_01__testmultiplegenomes.RAST.CDS.2812, Sphingomonas_sp._MAG_01__testmultiplegenomes.RAST.CDS.396, Sphingomonas_sp._MAG_01__testmultiplegenomes.RAST.CDS.1483, Sphingomonas_sp._MAG_01__testmultiplegenomes.RAST.CDS.2160, Sphingomonas_sp._MAG_01__testmultiplegenomes.RAST.CDS.2513, Sphingomonas_sp._MAG_01__testmultiplegenomes.RAST.CDS.641, Sphingomonas_sp._MAG_01__testmultiplegenomes.RAST.CDS.2295, Sphingomonas_sp._MAG_01__testmultiplegenomes.RAST.CDS.1484

Subsystem: Fatty acid elongation